Fatty acid activation in Lascolabacillus massiliensis SIT8
Subsystem of EMBL GEMs Lascolabacillus massiliensis SIT8, a genome-scale metabolic model of Lascolabacillus massiliensis SIT8. It holds 3 reactions and 2 genes.
The model file names no subsystems; reactions are grouped by the subsystem or pathway that their identifiers have in BiGG, VMH, KEGG or MetaCyc, so a group may be only a fragment of its pathway.

1. Fatty acid  CoA ligase  hexadecanoate, EC 6.2.1.3
   ATP + CoA + Hexadecanoate (n-C16:0) → AMP + Palmitoyl-CoA (n-C16:0CoA) + Diphosphate  (cytosol)
   Genes: WP_053826429.1 or WP_053827184.1

2. Fatty acid  CoA ligase  hexadecenoate
   ATP + CoA + Hexadecenoate (n-C16:1) → AMP + Hexadecenoyl-CoA (n-C16:1CoA) + Diphosphate  (cytosol)
   Genes: WP_053826429.1

3. Fatty acid  CoA ligase  octadecenoate
   ATP + CoA + Octadecenoate (n-C18:1) → AMP + Octadecenoyl-CoA (n-C18:1CoA) + Diphosphate  (cytosol)
   Genes: WP_053826429.1